Cholesterol metabolism in Parabacteroides goldsteinii ERR2230163
Subsystem of AGORA2 Parabacteroides goldsteinii ERR2230163, a genome-scale metabolic model of Parabacteroides goldsteinii ERR2230163, version 2.01. It holds 4 reactions and 3 genes.
Reactions are grouped by the subsystem they have in other AGORA2 strains.

1. Dimethylallyltranstransferase, EC 2.5.1.1
   Dimethylallyl diphosphate + Isopentenyl diphosphate => Geranyl diphosphate + Diphosphate  (cytoplasm)
   Genes: unknown genes and ERR2230163.contigs.RAST.CDS.3727 and unknown gene
   Rhea 22411; KEGG R01658; MetaNetX MNXR97512

2. Geranyltranstransferase, EC 2.5.1.10
   Geranyl diphosphate + Isopentenyl diphosphate => Farnesyl diphosphate + Diphosphate  (cytoplasm)
   Genes: unknown genes and ERR2230163.contigs.RAST.CDS.3727 and unknown gene
   Rhea 19364; KEGG R02003; MetaNetX MNXR99634

3. Farnesyltranstransferase, EC 2.5.1.29
   Farnesyl diphosphate + Isopentenyl diphosphate => 2-trans,6-trans,10-trans-geranylgeranyl diphosphate(3-) + Diphosphate  (cytoplasm)
   Genes: ERR2230163.contigs.RAST.CDS.3727
   MetaNetX MNXR55435

4. Farnesyltranstransferase (Trans, Trans, Cis-Geranylgeranyl Diphosphate-Generating), EC 2.5.1.-
   Farnesyl diphosphate + Isopentenyl diphosphate => Diphosphate + trans,trans,cis-Geranylgeranyl diphosphate  (cytoplasm)
   Genes: ERR2230163.contigs.RAST.CDS.3766 or ERR2230163.contigs.RAST.CDS.121
   MetaNetX MNXR99666